A. oryzae genome-scale model (opencobra/cobratoolbox), a genome-scale metabolic model of an organism or community that the file does not name: subsystems with one or two reactions

Protein formation
- 0.095 L-alanine_C3H7NO2 + 0.044 L-arginine_C6H14N4O2 + 0.046 L-asparagine_C4H8N2O3 + 0.046 L-aspartate_C4H7NO4 + 0.011 L-cysteine_C3H7NO2S + 0.08 L-glutamine_C5H10N2O3 + 0.08 L-glutamate_C5H9NO4 + 0.094 glycine_C2H5NO2 + 0.02 L-histidine_C6H9N3O2 + 0.045 L-isoleucine_C6H13NO2 + 0.069 L-leucine_C6H13NO2 + 0.057 L-lysine_C6H14N2O2 + 0.014 L-methionine_C5H11NO2S + 0.031 L-phenylalanine_C9H11NO2 + 0.047 L-proline_C5H9NO2 + 0.066 L-serine_C3H7NO3 + 0.048 L-threonine_C4H9NO3 + 0.018 L-tryptophan_C11H12N2O2 + 0.028 L-tyrosine_C9H11NO3 + 0.064 L-valine_C5H11NO2 => protein in the cytosol. Protein formation, no gene assigned.

RNA formation
- 0.256 ATP_C10H16N5O13P3 + 0.196 CTP_C9H16N3O14P3 + 0.286 GTP_C10H16N5O14P3 + 0.262 UTP_C9H15N2O15P3 => ribonucleic acids in the cytosol. RNA formation, no gene assigned.

DNA formation
- 0.242 dATP_C10H16N5O12P3 + 0.258 dCTP_C9H16N3O13P3 + 0.258 dGTP_C10H16N5O13P3 + 0.242 dTTP_C10H17N2O14P3 => deoxyribonucleic acids in the cytosol. DNA formation, no gene assigned.

Acyl-ACP formation
- 0.272 palmitoyl-[acp]_C16H31OSR + 0.0051 hexadecenoyl-[acp]_C16H29OSR + 0.0304 stearoyl-[acp]_C18H35OSR + 0.1534 oleoyl-[acp]_C18H33OSR + 0.6673 linolenoyl-[acp]_C18H29OSR + 0.0404 octadecatrienoyl-[acp]_C18H29OSR => acyl-[acp]_C3H4OSR2 in the cytosol. Acyl-[acp] formation, no gene assigned.
- 0.5856 palmitoyl-[acp]_C16H31OSR + 0.0144 hexadecenoyl-[acp]_C16H29OSR + 0.0543 stearoyl-[acp]_C18H35OSR + 0.4261 oleoyl-[acp]_C18H33OSR + 1.9754 linolenoyl-[acp]_C18H29OSR + 0.0744 octadecatrienoyl-[acp]_C18H29OSR => acyl-[acp] (for phospholipids) in the cytosol. Acyl-[acp] formation (for phospholipids), no gene assigned.

Free fatty acid formation
- acyl-[acp]_C3H4OSR2 => free fatty acids + acyl-carrier protein_HSR in the cytosol. Free fatty acid formation, no gene assigned.

Biomass formation
- 1.5145 1,3-beta-D-glucan + 49 ATP_C10H16N5O13P3 + 0.40759 chitin + 0.02836 deoxyribonucleic acids + 0.01365 free fatty acids + 0.08952 glycerol_C3H8O3 + 0.00212 glycogen + 0.21333 D-mannitol_C6H14O6 + 0.00903 phosphatidylamine + 0.03356 phosphatidylcholines_C10H19NO8PR2 + 0.01468 phosphatidylethanolamines_C7H12NO8PR2 + 3.5008 protein + 0.00564 phosphatidylserine_C8H12NO10PR2 + 0.18259 ribonucleic acids + 0.02617 triglycerides_C6H5O6R3 => 49 ADP_C10H15N5O10P2 + biomass + 49 phosphate_H3O4P in the cytosol. Biomass formation, no gene assigned.
- 1.6755 1,3-beta-D-glucan + 49 ATP_C10H16N5O13P3 + 0.45091 chitin + 0.02833 deoxyribonucleic acids + 0.01163 free fatty acids + 0.00212 glycogen + 0.35514 D-mannitol_C6H14O6 + 0.00769 phosphatidylamine + 0.02859 phosphatidylcholines_C10H19NO8PR2 + 0.0125 phosphatidylethanolamines_C7H12NO8PR2 + 3.2344 protein for biomass and amylase + 0.00481 phosphatidylserine_C8H12NO10PR2 + 0.16861 ribonucleic acids + 0.0223 triglycerides_C6H5O6R3 => 49 ADP_C10H15N5O10P2 + biomass + 49 phosphate_H3O4P in the cytosol. Biomass formation CF, no gene assigned. Closed in the default model.

Amylase formation
- 0.078 L-alanine_C3H7NO2 + 0.021 L-arginine_C6H14N4O2 + 0.054 L-asparagine_C4H8N2O3 + 0.086 L-aspartate_C4H7NO4 + 4 ATP_C10H16N5O13P3 + 0.019 L-cysteine_C3H7NO2S + 0.04 L-glutamine_C5H10N2O3 + 0.025 L-glutamate_C5H9NO4 + 0.086 glycine_C2H5NO2 + 0.015 L-histidine_C6H9N3O2 + 0.059 L-isoleucine_C6H13NO2 + 0.071 L-leucine_C6H13NO2 + 0.042 L-lysine_C6H14N2O2 + 0.019 L-methionine_C5H11NO2S + 0.029 L-phenylalanine_C9H11NO2 + 0.042 L-proline_C5H9NO2 + 0.075 L-serine_C3H7NO3 + 0.082 L-threonine_C4H9NO3 + 0.021 L-tryptophan_C11H12N2O2 + 0.073 L-tyrosine_C9H11NO3 + 0.065 L-valine_C5H11NO2 => 4 ADP_C10H15N5O10P2 + alpha-amylase + 4 phosphate_H3O4P in the cytosol. Amylase formation, no gene assigned.

Protein+Amylase production
- 0.123 L-alanine_C3H7NO2 + 0.051 L-arginine_C6H14N4O2 + 0.065 L-asparagine_C4H8N2O3 + 0.076 L-aspartate_C4H7NO4 + 5.412 ATP_C10H16N5O13P3 + 0.018 L-cysteine_C3H7NO2S + 0.094 L-glutamine_C5H10N2O3 + 0.089 L-glutamate_C5H9NO4 + 0.124 glycine_C2H5NO2 + 0.025 L-histidine_C6H9N3O2 + 0.066 L-isoleucine_C6H13NO2 + 0.094 L-leucine_C6H13NO2 + 0.072 L-lysine_C6H14N2O2 + 0.021 L-methionine_C5H11NO2S + 0.041 L-phenylalanine_C9H11NO2 + 0.062 L-proline_C5H9NO2 + 0.092 L-serine_C3H7NO3 + 0.077 L-threonine_C4H9NO3 + 0.025 L-tryptophan_C11H12N2O2 + 0.054 L-tyrosine_C9H11NO3 + 0.087 L-valine_C5H11NO2 => 5.412 ADP_C10H15N5O10P2 + 5.412 phosphate_H3O4P + protein for biomass and amylase in the cytosol. Protein+Amylase production, no gene assigned.

Maintenance requirements (non-growth associated)
- ATP_C10H16N5O13P3 + H2O_H2O => ADP_C10H15N5O10P2 + hydrogen_H2 + phosphate_H3O4P in the cytosol. Maintenance requirements (non-growth associated), no gene assigned.

Glycerol phosphate shuttle
- sn-glycerol 3-phosphate_C3H9O6P [cytosol] => sn-glycerol 3-phosphate_C3H9O6P [mitochondria]. Glycerol phosphate shuttle, no gene assigned.

Malate-Aspartate shuttle
- L-glutamate_C5H9NO4 [cytosol] + L-aspartate_C4H7NO4 [mitochondria] <=> L-aspartate_C4H7NO4 [cytosol] + L-glutamate_C5H9NO4 [mitochondria]. Aspartate shuttle, no gene assigned.
- (S)-malate_C4H6O5 [cytosol] + 2-oxoglutarate_C5H6O5 [mitochondria] <=> 2-oxoglutarate_C5H6O5 [cytosol] + (S)-malate_C4H6O5 [mitochondria]. Malate shuttle, no gene assigned.

Carnitine shuttle
- O-acetylcarnitine_C9H17NO4 [cytosol] + carnitine_C7H15NO3 [mitochondria] => carnitine_C7H15NO3 [cytosol] + O-acetylcarnitine_C9H17NO4 [mitochondria]. Carnitine carrier, encoded by AO090103000383.